pyruvate fermentation to butanol II (engineered) in an organism or community that the file does not name
Subsystem of GCA_003269275.1 (dienerlab/2026_strain_course), a genome-scale metabolic model of an organism or community that the file does not name. It holds 21 reactions and 4 genes.

- CoA + 3-Oxoadipyl-CoA → Acetyl-CoA + Succinyl-CoA in the cytosol. Succinyl-CoA:acetyl-CoA C-acyltransferase (EC 2.3.1.16, 2.3.1.9), encoded by QLTS01000001_1_399.
- 2 Acetyl-CoA ⇌ CoA + Acetoacetyl-CoA in the cytosol. Acetyl-CoA:acetyl-CoA C-acetyltransferase (EC 2.3.1.16, 2.3.1.9), encoded by QLTS01000001_1_399.
- Acetyl-CoA + Propionyl-CoA ⇌ CoA + 2-Methylacetoacetyl-CoA in the cytosol. acetyl-CoA:propanoyl-CoA 2-C-acetyltransferase (EC 2.3.1.16, 2.3.1.9), encoded by QLTS01000001_1_399.
- Acetyl-CoA + Butyryl-CoA ⇌ CoA + 3-Oxohexanoyl-CoA in the cytosol. butanoyl-CoA:acetyl-CoA C-butanoyltransferase (EC 2.3.1.16, 2.3.1.9), encoded by QLTS01000001_1_399.
- Acetyl-CoA + Octanoyl-CoA ⇌ CoA + 3-Oxodecanoyl-CoA in the cytosol. Octanoyl-CoA:acetyl-CoA C-acyltransferase (EC 2.3.1.16, 2.3.1.9), encoded by QLTS01000001_1_399.
- Acetyl-CoA + Myristoyl-CoA ⇌ CoA + 3-Oxopalmitoyl-CoA in the cytosol. myristoyl-CoA:acetylCoA C-myristoyltransferase (EC 2.3.1.16, 2.3.1.9), encoded by QLTS01000001_1_399.
- Acetyl-CoA + Decanoyl-CoA ⇌ CoA + 3-Oxododecanoyl-CoA in the cytosol. Decanoyl-CoA:acetyl-CoA C-acyltransferase (EC 2.3.1.16, 2.3.1.9), encoded by QLTS01000001_1_399.
- Acetyl-CoA + Hexanoyl-CoA ⇌ CoA + 3-Oxooctanoyl-CoA in the cytosol. Hexanoyl-CoA:acetyl-CoA C-acyltransferase (EC 2.3.1.16, 2.3.1.9), encoded by QLTS01000001_1_399.
- CoA + Benzoyl acetyl-CoA ⇌ H+ + Acetyl-CoA + Benzoyl-CoA in the cytosol. rxn03796 (EC 2.3.1.16, 2.3.1.9), encoded by QLTS01000001_1_399.
- Acetyl-CoA + Acyl-CoA ⇌ CoA + 3-Oxoacyl-CoA in the cytosol. Acyl-CoA:acetyl-CoA C-acyltransferase (EC 2.3.1.16, 2.3.1.9), encoded by QLTS01000001_1_399.
- Acetyl-CoA + Lauroyl-CoA ⇌ CoA + 3-Oxotetradecanoyl-CoA in the cytosol. Lauroyl-CoA:acetyl-CoA C-acyltransferase (EC 2.3.1.16, 2.3.1.9), encoded by QLTS01000001_1_399.
- Acetyl-CoA + OPC6-CoA ⇌ CoA + 3-Oxo-OPC8-CoA in the cytosol. rxn07681 (EC 2.3.1.16, 2.3.1.9), encoded by QLTS01000001_1_399.
- Acetyl-CoA + OPC4-CoA ⇌ CoA + 3-Oxo-OPC6-CoA in the cytosol. rxn07685 (EC 2.3.1.16, 2.3.1.9), encoded by QLTS01000001_1_399.
- Acetyl-CoA + (+)-7-Isojasmonic acid CoA ⇌ CoA + 3-Oxo-OPC4-CoA in the cytosol. rxn07689 (EC 2.3.1.16, 2.3.1.9), encoded by QLTS01000001_1_399.
- Acetyl-CoA + (4Z,7Z,10Z,13Z,16Z,19Z)-Docosahexaenoyl-CoA ⇌ CoA + (6Z,9Z,12Z,15Z,18Z,21Z)-3-Oxotetracosahexa-6,9,12,15,18,21-enoyl-CoA in the cytosol. rxn07727 (EC 2.3.1.16, 2.3.1.9), encoded by QLTS01000001_1_399.
- Acetyl-CoA + (4Z,7Z,10Z,13Z,16Z)-Docosapentaenoyl-CoA ⇌ CoA + (6Z,9Z,12Z,15Z,18Z)-3-Oxotetracosapenta-6,9,12,15,18-enoyl-CoA in the cytosol. rxn07743 (EC 2.3.1.16, 2.3.1.9), encoded by QLTS01000001_1_399.
- CoA + 7-Methyl-3-oxo-6-octenoyl-CoA ⇌ Acetyl-CoA + 5-Methylhex-4-enoyl-CoA in the cytosol. 7-methyl-3-oxo-6-octenoyl-CoA:acetyl-CoA C-acyltransferase (EC 2.3.1.16, 2.3.1.9), encoded by QLTS01000001_1_399.
- CoA + 5-Methyl-3-oxo-4-hexenoyl-CoA ⇌ H+ + Acetyl-CoA + Dimethylacryloyl-CoA in the cytosol. 3-methylcrotonyl-CoA:acetyl-CoA C-acyltransferase (EC 2.3.1.16, 2.3.1.9), encoded by QLTS01000001_1_399.
- H+ + NADH + Butanal ⇌ NAD + n-Butanol in the cytosol. rxn02527 (EC 1.1.1.-), encoded by QLTS01000002_1_164 or QLTS01000007_1_100 or QLTS01000008_1_85.
- CoA + 3alpha,7alpha-Dihydroxy-5beta-24-oxocholestanoyl-CoA → Propionyl-CoA + Chenodeoxyglycocholoyl-CoA in the cytosol. acetyl-CoA C-acyltransferase, putative / 3-ketoacyl-CoA thiolase, putative (EC 2.3.1.16, 2.3.1.9), encoded by QLTS01000001_1_399.
- CoA + 3-Oxostearoyl-CoA → H+ + Acetyl-CoA + Palmitoyl-CoA in the cytosol. 3-ketoacyl-CoA thiolase (EC 2.3.1.16, 2.3.1.9), encoded by QLTS01000001_1_399.

Genes: QLTS01000001_1_399, QLTS01000002_1_164, QLTS01000007_1_100, QLTS01000008_1_85